Fatty acid oxidation in Homo sapiens (part 1 of 3)
Subsystem of blankName (saracardoso/Metabolic_Models), a genome-scale metabolic model of Homo sapiens. It holds 455 reactions and 65 genes.

- ocosatetraenoylcarnitine [cytosol] -> ocosatetraenoylcarnitine [mitochondria]. Transport into the Mitochondria (Carnitine), encoded by SLC25A20. MetaNetX MNXR95487. Closed in the default model.
- H2O + NAD+ + 2(S)-pristanal -> 2 H+ + NADH + pristanic acid in the cytosol. Aldehyde Dehydrogenase (Pristanal, NAD), encoded by ALDH3A2. PMID 11591435, 8528251. MetaNetX MNXR95747.
- ATP + CoA + pristanic acid -> AMP + PPi + Pristanoyl Coenzyme A in the cytosol. Fatty-Acid- Coenzyme A Ligase (EC 6.2.1.3), encoded by SLC27A2. PMID 11591435. MetaNetX MNXR99180.
- eicosanoylcarnitine [cytosol] -> eicosanoylcarnitine [mitochondria]. Transport into the Mitochondria (Carnitine), encoded by SLC25A20. MetaNetX MNXR95916. Closed in the default model.
- L-palmitoylcarnitine [cytosol] -> L-palmitoylcarnitine [mitochondria]. C160 Transport into the Mitochondria, encoded by SLC25A20. PMID 14598172. MetaNetX MNXR96385. Closed in the default model.
- palmitoleoyl-carnitine [cytosol] -> palmitoleoyl-carnitine [mitochondria]. C161 Transport into the Mitochondria (EC 2.3.1.21), encoded by SLC25A20. MetaNetX MNXR96390. Closed in the default model.
- stearoylcarnitine [cytosol] -> stearoylcarnitine [mitochondria]. C180 Transport into the Mitochondria, encoded by SLC25A20. PMID 14598172. MetaNetX MNXR96394. Closed in the default model.
- arachidonyl-carnitine [cytosol] -> arachidonyl-carnitine [mitochondria]. Arachidonic Acid Transport into the Mitochondria, encoded by SLC25A20. PMID 14598172. MetaNetX MNXR96401. Closed in the default model.
- docosahexaenoylcarnitine [cytosol] -> docosahexaenoylcarnitine [mitochondria]. C226 Transport into the Mitochondria, no gene assigned. PMID 14598172. MetaNetX MNXR96404. Closed in the default model.
- (7Z,10Z,13Z,16Z,19Z)-docosapentaenoylcarnitine [cytosol] -> (7Z,10Z,13Z,16Z,19Z)-docosapentaenoylcarnitine [mitochondria]. Transport into the Mitochondria (Carnitine), encoded by SLC25A20. MetaNetX MNXR96772. Closed in the default model.
- (4Z,7Z,10Z,13Z,16Z)-docosapentaenoylcarnitine [cytosol] -> (4Z,7Z,10Z,13Z,16Z)-docosapentaenoylcarnitine [mitochondria]. Transport into the Mitochondria (Carnitine) (EC 3.5.4.12), encoded by SLC25A20. MetaNetX MNXR97197. Closed in the default model.
- eicosatrienoylcarnitine [cytosol] -> eicosatrienoylcarnitine [mitochondria]. Transport into the Mitochondria (Carnitine), encoded by SLC25A20. MetaNetX MNXR97503. Closed in the default model.
- 2,6-dimethylheptanoyl-carnitine [cytosol] <-> 2,6-dimethylheptanoyl-carnitine [mitochondria]. Transport of 2, 6 Dimethylheptanoyl Carnitine, Mitochondrial (EC 2.5.1.1), no gene assigned. MetaNetX MNXR97522.
- 4,8-dimethylnonanoylcarnitine [cytosol] -> 4,8-dimethylnonanoylcarnitine [mitochondria]. 4, 8 Dimethylnonanoyl Carnitine Transport, Mitochondrial (EC 2.3.1.21), no gene assigned. PMID 9299016, 9819701. MetaNetX MNXR96433. Closed in the default model.
- (8Z,11Z,14Z,17Z)-eicosatetraenoylcarnitine [cytosol] -> (8Z,11Z,14Z,17Z)-eicosatetraenoylcarnitine [mitochondria]. Transport of 8Z,11Z,14Z,17Z-Eicosatetraenoylcarnitine, Mitochondrial, encoded by SLC25A20. MetaNetX MNXR97911. Closed in the default model.
- ATP + CoA + elaidate -> (2E)-octadecenoyl-CoA + AMP + PPi in the cytosol. Fatty-Acid- Coenzyme A Ligase (EC 6.2.1.3), encoded by ACSL1. PMID 15292367. MetaNetX MNXR99171. Closed in the default model.
- (2E)-octadecenoyl-CoA + L-carnitine -> (9E)-octadecenoylcarnitine + CoA in the cytosol. Carnitine O-Palmitoyltransferase (EC 2.3.1.21), encoded by CPT1A or CPT1C or CPT1B. MetaNetX MNXR97913. Closed in the default model.
- (9E)-octadecenoylcarnitine [cytosol] -> (9E)-octadecenoylcarnitine [mitochondria]. Transport of (9E)-Octadecenoylcarnitine, Mitochondrial (EC 2.3.1.21), encoded by SLC25A20. MetaNetX MNXR97914. Closed in the default model.
- (9E)-octadecenoylcarnitine + CoA <-> (2E)-octadecenoyl-CoA + L-carnitine in the mitochondria. Carnitine Transferase (EC 2.6.1.1), encoded by CPT2. MetaNetX MNXR97913.
- (2E)-octadecenoyl-CoA + 5 CoA + 4 FAD + 5 H2O + 5 NAD+ -> 5 acetyl-CoA + 4 FADH2 + 5 H+ + 5 NADH + octanoyl-CoA in the mitochondria. Beta Oxidation Fatty Acid (EC 4.2.1.74), encoded by ACADM or ACADS. MetaNetX MNXR99315. Closed in the default model.
- CoA + 3-Oxo-Cis-8-Tetradecenoyl Coenzyme A <-> acetyl-CoA + Cis-6-Dodecenoyl Coenzyme A in the mitochondria. Acetyl Coenzyme A C-Acyltransferase (EC 2.3.1.16), encoded by HADHA or HADHB or ACAA2. PMID 10407780, 7775433.
- O2 + Cis-6-Dodecenoyl Coenzyme A -> H2O2 + trans,cis-lauro-2,6-dienoyl-CoA in the mitochondria. Acyl Coenzyme A Oxidase (EC 1.3.3.6), encoded by ACOX1. PMID 11356164, 7775433.
- 3 CoA + 3 FAD + 3 H2O + 3 NAD+ + octanoyl-CoA -> 4 acetyl-CoA + 3 FADH2 + 3 H+ + 3 NADH in the mitochondria. Beta Oxidation of Med/Long Chain Fatty Acid (EC 1.3.99.3), encoded by ACADM or ACADS. PMID 2565344, 3035565. MetaNetX MNXR99373. Closed in the default model.
- NADP+ + octanoyl-CoA <-> (2E)-octenoyl-CoA + H+ + NADPH in the mitochondria. Trans-Oct-2-Enoyl Coenzyme A Reductase (EC 1.3.1.38), encoded by PECR or MECR. PMID 12654921. Rhea 44955, 44952.
- octanoyl-CoA + ubiquinone -> (2E)-octenoyl-CoA + ubiquinol in the mitochondria. Acyl-CoA Oxidase (EC 1.3.3.6), encoded by ACOX3 or ACOX1. PMID 17603022, 1774065, 3597357, 6240978, 7876265. Closed in the default model.
- CoA + FAD + H2O + NAD+ + octanoyl-CoA -> acetyl-CoA + FADH2 + H+ + hexanoyl-CoA + NADH in the mitochondria. Fatty Acid Beta Oxidation (C8->C6), Mitochondrial, encoded by ACADM and ECHS1 and HADH and ACAA2. PMID 20195903, 20490924, 17143551.
- hexanoyl-CoA + ubiquinone -> (2E)-hexenoyl-CoA + ubiquinol in the mitochondria. Acyl-CoA Oxidase (EC 1.3.3.6), encoded by ACOX3 or ACOX1. PMID 17603022, 1774065, 3597357, 6240978, 7876265. Closed in the default model.
- (2E)-hexenoyl-CoA + H+ + NADPH -> hexanoyl-CoA + NADP+ in the mitochondria. Trans-Hex-2-Enoyl Coenzyme A Reductase (EC 1.3.1.38), encoded by PECR or MECR. PMID 12654921. Rhea 44959, 44956; MetaNetX MNXR95370. Closed in the default model.
- CoA + FAD + H2O + hexanoyl-CoA + NAD+ -> acetyl-CoA + butyryl-CoA + FADH2 + H+ + NADH in the mitochondria. Fatty Acid Beta Oxidation (C6->C4), Mitochondrial, encoded by ACADM and ECHS1 and HADH and ACAA2. PMID 20195903, 20490924, 17143551.
- butyryl-CoA + CoA + FAD + H2O + NAD+ -> 2 acetyl-CoA + FADH2 + H+ + NADH in the mitochondria. Fatty Acid Beta Oxidation (C4->C2), Mitochondrial, encoded by ACADS and ECHS1 and HADH and ACAA2. PMID 20195903, 20490924, 17143551. MetaNetX MNXR99368.
- H2O + hexanoyl-CoA -> CoA + H+ + Hexanoate (N-C6:0) in the mitochondria. Acyl-Coenzyme A Hydrolase, Mitochondrial, no gene assigned. Closed in the default model.
- (2E)-hexenoyl-CoA + CoA + H2O + NAD+ -> acetyl-CoA + butyryl-CoA + H+ + NADH in the mitochondria. Fatty Acid Beta Oxidation (C6:1->C4:0), Mitochondrial, encoded by ECHS1 and HADH and ACAA2. PMID 20195903, 20490924, 17143551.
- CoA + hexadecenoylcarnitine(9) <-> (2E)-hexadecenoyl-CoA + L-carnitine in the mitochondria. C161 Transport into the Mitochondria (EC 2.3.1.21), encoded by CPT2. MetaNetX MNXR96388.
- (2E)-hexadecenoyl-CoA + 4 CoA + 3 FAD + 4 H2O + 4 NAD+ -> 4 acetyl-CoA + 3 FADH2 + 4 H+ + 4 NADH + octanoyl-CoA in the mitochondria. Beta Oxidation Fatty Acid (EC 4.2.1.74), encoded by ACADM or ACADS. MetaNetX MNXR99301. Closed in the default model.
- CoA + octadecenoylcarnitine(5) <-> L-carnitine + oleoyl-CoA in the mitochondria. Transport of Octadecenoyl Coenzyme A into Mitochondrial Matrix (EC 2.3.1.21), encoded by CPT2. PMID 1528846, 1988962. MetaNetX MNXR96396.
- L-carnitine [mitochondria] + propanoyl-CoA [cytosol] -> L-carnitine [cytosol] + propanoyl-CoA [mitochondria]. Active Transport, no gene assigned. PMID 12133002, 4475632, 5810070. MetaNetX MNXR105469. Closed in the default model.
- L-carnitine + (2E)-hexadecenoyl-CoA <-> CoA + hexadecenoylcarnitine(9) in the cytosol. Carnitine O-Palmitoyltransferase (EC 2.3.1.21), encoded by CPT1A or CPT1C or CPT1B. MetaNetX MNXR96388.
- hexadecenoylcarnitine(9) [cytosol] -> hexadecenoylcarnitine(9) [mitochondria]. C161 Transport into the Mitochondria (EC 2.3.1.21), encoded by SLC25A20. MetaNetX MNXR96389. Closed in the default model.
- L-carnitine + oleoyl-CoA -> CoA + octadecenoylcarnitine(5) in the cytosol. Transport of Octadecenoyl Coenzyme A into Mitochondrial Matrix (EC 2.3.1.21), encoded by CPT1A or CPT1C or CPT1B. PMID 1988962. MetaNetX MNXR96396. Closed in the default model.
- octadecenoylcarnitine(5) [cytosol] -> octadecenoylcarnitine(5) [mitochondria]. C181 Transport into the Mitochondria (EC 2.3.1.21), encoded by SLC25A20. PMID 14598172. MetaNetX MNXR96397. Closed in the default model.
- CoA + octadecenoylcarnitine(5) -> L-carnitine + oleoyl-CoA in the cytosol. Carnitine Octadecenoyl Transferase, no gene assigned. PMID 21749716. MetaNetX MNXR96396. Closed in the default model.
- L-carnitine + linolenoyl-CoA -> CoA + Alpha-Linolenyl Carnitine in the cytosol. Carnitine O-Palmitoyltransferase (EC 2.3.1.21), encoded by CPT1A or CPT1C or CPT1B. MetaNetX MNXR101108. Closed in the default model.
- Alpha-Linolenyl Carnitine [cytosol] -> Alpha-Linolenyl Carnitine [mitochondria]. Transport into the Mitochondria (Carnitine), encoded by SLC25A20. MetaNetX MNXR101109. Closed in the default model.
- CoA + Alpha-Linolenyl Carnitine -> L-carnitine + linolenoyl-CoA in the mitochondria. Carnitine Transferase, encoded by CPT2. MetaNetX MNXR101108. Closed in the default model.
- CoA + 11-Octadecenoyl Carnitine <-> L-carnitine + 11-Octadecenoyl Coenzyme A in the mitochondria. Transport of 11-Octadecenoyl Carnitine into the Mitochondrial Matrix, encoded by CPT2. MetaNetX MNXR102139.
- 5 CoA + 4 FAD + 5 H2O + 5 NAD+ + 11-Octadecenoyl Coenzyme A -> 5 acetyl-CoA + 4 FADH2 + 5 H+ + 5 NADH + octanoyl-CoA in the mitochondria. Beta Oxidation Fatty Acid (EC 4.2.1.74), encoded by ACADM or ACADS. MetaNetX MNXR99316. Closed in the default model.
- CoA + FAD + H2O + NAD+ + 11-Octadecenoyl Coenzyme A -> acetyl-CoA + FADH2 + H+ + NADH + palmitoleoyl-CoA in the mitochondria. Fatty Acid Beta Oxidation (C18:1->C16:1), Mitochondrial, encoded by ACADVL and HADHA and HADHB. PMID 20195903, 20490924, 17143551.
- 4 CoA + 3 FAD + 4 H2O + 4 NAD+ + palmitoleoyl-CoA -> 4 acetyl-CoA + 3 FADH2 + 4 H+ + 4 NADH + octanoyl-CoA in the mitochondria. Beta Oxidation Fatty Acid (EC 4.2.1.74), encoded by ACADM or ACADS. MetaNetX MNXR99302. Closed in the default model.
- CoA + FAD + H2O + NAD+ + palmitoleoyl-CoA -> acetyl-CoA + FADH2 + H+ + NADH + 7-Tetradecenoyl Coenzyme A in the mitochondria. Fatty Acid Beta Oxidation (C16:1->C14:1), Mitochondrial, encoded by ACADVL and HADHA and HADHB. PMID 20195903, 20490924, 17143551.
- CoA + FAD + H2O + NAD+ + 7-Tetradecenoyl Coenzyme A -> acetyl-CoA + FADH2 + H+ + NADH + 5-Dodecenoyl Coenzyme A in the mitochondria. Fatty Acid Beta Oxidation (C14:1->C12:1), Mitochondrial, encoded by ACADVL and HADHA and HADHB. PMID 20195903, 20490924, 17143551.
- CoA + FAD + H2O + NAD+ + 5-Dodecenoyl Coenzyme A -> acetyl-CoA + FADH2 + H+ + NADH + trans-3-decenoyl-CoA in the mitochondria. Fatty Acid Beta Oxidation (C12:1->C10:1), Mitochondrial, encoded by ACADM and ECHS1 and HADH and ACAA2. PMID 20195903, 20490924, 17143551.
- FAD + H2O + 7-Tetradecenoyl Coenzyme A -> FADH2 + 3-Hydroxy Tetradecenoyl-7 Coenzyme A in the mitochondria. Fatty Acid Beta Oxidation (C14:1->C14:1Oh), Mitochondrial, encoded by ACADVL and HADHA. PMID 21281499.
- 3-Hydroxy Tetradecenoyl-7 Coenzyme A [mitochondria] <-> 3-Hydroxy Tetradecenoyl-7 Coenzyme A [cytosol]. Transport of 3-Hydroxytetradecenoyl Coenzyme A from Mitochondria into Cytosol, encoded by DBI. PMID 20511713, 11859412, 16908521, 8001684.
- L-carnitine + 3-Hydroxy Tetradecenoyl-7 Coenzyme A <-> CoA + 3-Hydroxy Tetradecenoyl-7-Carnitine in the cytosol. Production of 3-Hydroxytetradecenoyl Carnitine, encoded by CPT1A or CPT1C or CPT1B. PMID 21281499.
- 3-Hydroxy Tetradecenoyl-7-Carnitine [cytosol] -> 3-Hydroxy Tetradecenoyl-7-Carnitine [extracellular]. Excretion of 3-Hydroxy Tetradecenoyl-7-Carnitine, no gene assigned. PMID 21281499. Closed in the default model.
- FAD + H2O + palmitoleoyl-CoA -> FADH2 + 3-Hydroxyhexadecenoyl Coenzyme A in the mitochondria. Production of 3-Hydroxyhexadecenoylcoa, encoded by ACADVL and HADHA. PMID 9510849, 10657369.
- 3-Hydroxyhexadecenoyl Coenzyme A [mitochondria] <-> 3-Hydroxyhexadecenoyl Coenzyme A [cytosol]. Transport of 3-Hydroxyhexadecenoylcoa from Mitochondria into the Cytosol, encoded by DBI. PMID 20511713, 11859412, 16908521, 8001684.
- L-carnitine + 3-Hydroxyhexadecenoyl Coenzyme A <-> CoA + 3-Hydroxyhexadecenoylcarnitine in the cytosol. Production of 3-Hydroxyhexadecenoylcarnitine, encoded by CPT1A or CPT1C or CPT1B. PMID 15794660.
- 3-Hydroxyhexadecenoylcarnitine [cytosol] -> 3-Hydroxyhexadecenoylcarnitine [extracellular]. Transport of 3-Hydroxyhexadecenoyl Carnitine into Extra Cellular Space, no gene assigned. PMID 19720082. Closed in the default model.
- 5 CoA + 2 FAD + 5 H2O + linolenoyl-CoA + 5 NAD+ -> 5 acetyl-CoA + 2 FADH2 + 5 H+ + 5 NADH + octanoyl-CoA in the mitochondria. Beta Oxidation of Fatty Acid (EC 4.2.1.74), encoded by ACADM or ACADS. MetaNetX MNXR99325. Closed in the default model.
- CoA + FAD + H2O + linolenoyl-CoA + NAD+ -> acetyl-CoA + FADH2 + H+ + NADH + 7,10,13-Hexadecatrienoyl Coenzyme A in the mitochondria. Fatty Acid Beta Oxidation (C18:3->C16:3), Mitochondrial, encoded by ACADVL and HADHA and HADHB. PMID 20195903, 20490924, 17143551.
- CoA + FAD + H2O + NAD+ + 7,10,13-Hexadecatrienoyl Coenzyme A -> acetyl-CoA + FADH2 + H+ + NADH + 5,8,11-Tetradecatrienoyl Coenzyme A in the mitochondria. Fatty Acid Beta Oxidation (C16:3->C14:3), Mitochondrial, encoded by ACADVL and HADHA and HADHB. PMID 20195903, 20490924, 17143551.
- CoA + FAD + H2O + NAD+ + 5,8,11-Tetradecatrienoyl Coenzyme A -> acetyl-CoA + FADH2 + H+ + NADH + 3,6,9-Dodecatrienoyl Coenzyme A in the mitochondria. Fatty Acid Beta Oxidation (C14:3->C12:3), Mitochondrial, encoded by ACADVL and HADHA and HADHB. PMID 20195903, 20490924, 17143551.
- 3,6,9-Dodecatrienoyl Coenzyme A -> 2,6,9-Dodecatrienoyl Coenzyme A in the mitochondria. Isomerization (C12:3), Mitochondrial, encoded by ECI1. PMID 15351645.
- CoA + H2O + NAD+ + 2,6,9-Dodecatrienoyl Coenzyme A -> acetyl-CoA + H+ + NADH + 4,7-Decadienoyl Coenzyme A in the mitochondria. Fatty Acid Beta Oxidation (C12:3->C10:2), Mitochondrial, encoded by ECHS1 and HADH and ACAA2. PMID 20195903, 20490924, 17143551.
- FAD + 4,7-Decadienoyl Coenzyme A -> FADH2 + 2,4,7-Decatrienoyl Coenzyme A in the mitochondria. Fatty Acid Beta Oxidation (C10:2->C10:3), Mitochondrial, encoded by ACADM. PMID 15337167.
- H+ + NADPH + 2,4,7-Decatrienoyl Coenzyme A -> NADP+ + 3,7-Decadienoyl Coenzyme A in the mitochondria. Fatty Acid Beta Oxidation (C10:3->C10:2), Mitochondrial, encoded by DECR1. PMID 7818482.
- 3,7-Decadienoyl Coenzyme A -> 2,7-Decadienoyl Coenzyme A in the mitochondria. Isomerization (C10:2), Mitochondrial, encoded by ECI1. PMID 15351645.
- CoA + H2O + NAD+ + 2,7-Decadienoyl Coenzyme A -> acetyl-CoA + H+ + NADH + 5-Octenoyl Coenzyme A in the mitochondria. Fatty Acid Beta Oxidation (C10:2->C8:1), Mitochondrial, encoded by ECHS1 and HADH and ACAA2. PMID 20195903, 20490924, 17143551.
- CoA + FAD + H2O + NAD+ + 5-Octenoyl Coenzyme A -> acetyl-CoA + FADH2 + H+ + NADH + 3-Hexenoyl Coenzyme A in the mitochondria. Fatty Acid Beta Oxidation (C8:1->C6:1), Mitochondrial, encoded by ACADM and ECHS1 and HADH and ACAA2. PMID 20195903, 20490924, 17143551.
- 3-Hexenoyl Coenzyme A -> (2E)-hexenoyl-CoA in the mitochondria. Isomerization (C6:1), Mitochondrial, encoded by ECI1. PMID 15351645.
- H2O + 7,10,13-Hexadecatrienoyl Coenzyme A -> CoA + H+ + (Z,Z,Z)-7,10,13-Hexadecatrienoic Acid in the mitochondria. Hydrolysis of 7, 10, 13-Hexadecatrienoylcoa to 7, 10, 13-Hexadecatrienoic Acid (EC 3.1.2.2), encoded by ACOT7 or ACOT8 or ACOT13 or ACOT2. PMID 11755680. Closed in the default model.
- decanoyl-CoA + L-carnitine <-> CoA + Decanoyl Carnitine in the cytosol. Production of Decanoylcarnitine, encoded by CPT1A or CPT1C or CPT1B. PMID 18767270, 18075239.
- Decanoyl Carnitine [cytosol] -> Decanoyl Carnitine [extracellular]. Transport of Decanoyl Carnitine into Extra Cellular Space, no gene assigned. PMID 19720082. Closed in the default model.
- L-carnitine + Sebacoyl Coenzyme A -> CoA + Sebacoyl Carnitine in the cytosol. Production of Sebacoylcarnitine, encoded by CPT1A or CPT1C or CPT1B. PMID 20173117. MetaNetX MNXR96375. Closed in the default model.
- Sebacoyl Carnitine [cytosol] -> Sebacoyl Carnitine [extracellular]. Transport of Sebacoyl Carnitine into Extra Cellular Space, no gene assigned. PMID 6959231, 3119938. MetaNetX MNXR96374. Closed in the default model.
- L-carnitine + (S)-hydroxydecanoyl-CoA <-> CoA + 3-Hydroxydecanoylcarnitine in the cytosol. Production of 3-Ohdecanoylcarnitinec, encoded by CPT1A or CPT1C or CPT1B. PMID 10657396, 15794660. MetaNetX MNXR96376.
- 3-Hydroxydecanoylcarnitine [cytosol] -> 3-Hydroxydecanoylcarnitine [extracellular]. Transport of 3-Hydroxydecanoyl Carnitine into Extra Cellular Space, no gene assigned. PMID 19720082. MetaNetX MNXR97224. Closed in the default model.
- lauroyl-CoA + L-carnitine <-> CoA + Lauroyl Carnitine in the cytosol. Production of Dodecanoylcarnitine, encoded by CPT1A or CPT1C or CPT1B. PMID 12828998, 9498103, 3955080.
- Lauroyl Carnitine [cytosol] -> Lauroyl Carnitine [extracellular]. Transport of Lauroyl Carnitine into Extra Cellular Space, no gene assigned. PMID 21463612, 12828998, 9498103, 20026021. Closed in the default model.
- L-carnitine + (S)-3-hydroxydodecanoyl-CoA <-> CoA + 3-Hydroxydodecanoylcarnitine in the cytosol. Production of 3-Ohdodecanoylcarnitinec, encoded by CPT1A or CPT1C or CPT1B. PMID 10657396, 15794660. MetaNetX MNXR96379.
- 3-Hydroxydodecanoylcarnitine [cytosol] -> 3-Hydroxydodecanoylcarnitine [extracellular]. Transport of 3-Hydroxydodecanoyl Carnitine into Extra Cellular Space, no gene assigned. PMID 15535801. MetaNetX MNXR97212. Closed in the default model.
- L-carnitine + myristoyl-CoA -> CoA + tetradecanoylcarnitine in the cytosol. Production of Myristoylcarnitine, encoded by CPT1A or CPT1C or CPT1B. PMID 19137688, 15653102, 12403251. MetaNetX MNXR104972. Closed in the default model.
- L-carnitine + Tetradecadienoyl Coenzyme A -> CoA + Tetradecadienoyl Carnitine in the cytosol. Production of Tetradecadienoylcarnitine, encoded by CPT1A or CPT1C or CPT1B. PMID 11433098. Closed in the default model.
- Tetradecadienoyl Carnitine [cytosol] -> Tetradecadienoyl Carnitine [extracellular]. Transport of Tetradecadienoyl Carnitine into Extra Cellular Space, no gene assigned. PMID 19720082. Closed in the default model.
- L-carnitine + 3-Hydroxy Trans5,8Tetradecadienoyl Coenzyme A <-> CoA + 3-Hydroxy Trans5,8Tetradecadienoyl Carnitine in the cytosol. Production of 3-Hydroxytetradeca Dienoyl Carnitine, encoded by CPT1A or CPT1C or CPT1B. PMID 21281499.
- 3-Hydroxy Trans5,8Tetradecadienoyl Carnitine [cytosol] -> 3-Hydroxy Trans5,8Tetradecadienoyl Carnitine [extracellular]. Excretion of 3-Hydroxy Trans5,8Tetradecadienoyl Carnitine, no gene assigned. PMID 21281499. Closed in the default model.
- L-carnitine + (S)-3-hydroxytetradecanoyl-CoA <-> CoA + 3-Hydroxy-Tetradecanoyl Carnitine in the cytosol. Production of 3-Hydroxytetradecanoylcarnitine, encoded by CPT1A or CPT1C or CPT1B. PMID 15896654. MetaNetX MNXR96382.
- 3-Hydroxy-Tetradecanoyl Carnitine [cytosol] -> 3-Hydroxy-Tetradecanoyl Carnitine [extracellular]. Transport of 3-Hydroxy-Tetradecanoyl Carnitine into Extra Cellular Space, no gene assigned. PMID 20583174. MetaNetX MNXR100744. Closed in the default model.
- L-carnitine + 3-Hydroxy Trans7,10-Hexadecadienoyl Coenzyme A <-> CoA + 3-Hydroxy Trans7,10-Hexadecadienoyl Carnitine in the cytosol. Production of 3-Hydroxy Hexadecadienoyl Carnitine, encoded by CPT1A or CPT1C or CPT1B. PMID 21281499.
- 3-Hydroxy Trans7,10-Hexadecadienoyl Carnitine [cytosol] -> 3-Hydroxy Trans7,10-Hexadecadienoyl Carnitine [extracellular]. Excretion of 3-Hydroxy Trans7,10-Hexadecadienoyl Carnitine, no gene assigned. PMID 21281499. Closed in the default model.
- L-carnitine + Hexadecanedioyl Coenzyme A <-> CoA + Hexadecanedioic Acid Mono-L-Carnitine Ester in the cytosol. Production of Hexadecanedioylcarnitine, encoded by CPT1A or CPT1C or CPT1B. PMID 20173117.
- Hexadecanedioic Acid Mono-L-Carnitine Ester [cytosol] -> Hexadecanedioic Acid Mono-L-Carnitine Ester [extracellular]. Transport of Hexadecanedioic Acid Mono-L-Carnitine Ester into Extra Cellular Space, no gene assigned. PMID 2064600. Closed in the default model.
- L-carnitine + 3-Hydroxyhexadecanoyl Coenzyme A <-> CoA + 3-Hydroxyhexadecanoylcarnitine in the cytosol. Production of 3-Hydroxyhexadecanoylcarnitinec, encoded by CPT1A or CPT1C or CPT1B. PMID 15794660. MetaNetX MNXR96392.
- 3-Hydroxyhexadecanoylcarnitine [cytosol] -> 3-Hydroxyhexadecanoylcarnitine [extracellular]. Transport of 3-Hydroxyhexadecanoyl Carnitine into Extra Cellular Space, no gene assigned. PMID 19720082. MetaNetX MNXR100618. Closed in the default model.
- L-carnitine + 3-Hydroxyoctadecadienoyl Coenzyme A <-> CoA + 3-Hydroxyoctadecadienoylcarnitine in the cytosol. Production of 3-Hydroxyoctadecadienoylcarnitine, encoded by CPT1A or CPT1C or CPT1B. PMID 15794660.
- 3-Hydroxyoctadecadienoylcarnitine [cytosol] -> 3-Hydroxyoctadecadienoylcarnitine [extracellular]. Transport of 3-Hydroxyoctadecadienoyl Carnitine into Extra Cellular Space, no gene assigned. Closed in the default model.
- L-carnitine + (S)-3-Hydroxyoctadecanoyl Coenzyme A <-> CoA + 3-Hydroxyoctadecanoyl Carnitine in the cytosol. Production of 3-Hydroxyoctadecanoylcarnitine, encoded by CPT1A or CPT1C or CPT1B. PMID 7977144.
- 3-Hydroxyoctadecanoyl Carnitine [cytosol] -> 3-Hydroxyoctadecanoyl Carnitine [extracellular]. Transport of 3-Hydroxyoctadecanoyl Carnitine into Extra Cellular Space, no gene assigned. PMID 19720082. Closed in the default model.
- L-carnitine + (R)-3-hydroxybutanoyl-CoA <-> CoA + 3-Hydroxy Butyryl Carnitine in the cytosol. Production of 3-Hydroxybytyryl Carnitinec, encoded by CPT1A or CPT1C or CPT1B. PMID 17442642. MetaNetX MNXR96417.
- 3-Hydroxy Butyryl Carnitine [cytosol] -> 3-Hydroxy Butyryl Carnitine [extracellular]. Transport of 3-Hydroxy Butyryl Carnitine into Extra Cellular Space, no gene assigned. PMID 20157782, 17347912, 11489939. MetaNetX MNXR96226. Closed in the default model.
- L-carnitine + isovaleryl-CoA <-> CoA + Isovaleryl Carnitine in the cytosol. Production of Isovalerylcarnitine, encoded by CPT1A or CPT1C or CPT1B. PMID 20807522, 20591710. MetaNetX MNXR96421.
- Isovaleryl Carnitine [cytosol] -> Isovaleryl Carnitine [extracellular]. Transport of Isovaleryl Carnitine into the Extra Cellular Space, no gene assigned. PMID 19720082. MetaNetX MNXR100895. Closed in the default model.
- L-carnitine + tiglyl-CoA <-> CoA + Tiglyl Carnitine in the cytosol. Production of Tiglylcarnitine, encoded by CPT1A or CPT1C or CPT1B. PMID 8930414, 14518824. MetaNetX MNXR96422.
- Tiglyl Carnitine [cytosol] -> Tiglyl Carnitine [extracellular]. Transport of Tiglyl Carnitine into the Extra Cellular Fluid, no gene assigned. PMID 20157782. MetaNetX MNXR104864.
- hexanoyl-CoA + L-carnitine <-> CoA + Hexanoyl Carnitine in the cytosol. Production of Hexanoylcarnitine, encoded by CPT1A or CPT1C or CPT1B. PMID 8214594, 8496747, 8491807.
- Hexanoyl Carnitine [cytosol] -> Hexanoyl Carnitine [extracellular]. Transport of Hexanoyl Carnitine into the Extra Cellular Fluid, no gene assigned. PMID 19720082. Closed in the default model.
- L-carnitine + Adipoyl Coenzyme A -> CoA + Adipoyl Carnitine in the cytosol. Production of Adipoylcarnitine, encoded by CPT1A or CPT1C or CPT1B. MetaNetX MNXR95475. Closed in the default model.
- Adipoyl Carnitine [cytosol] -> Adipoyl Carnitine [extracellular]. Transport of Adipoyl Carnitine into the Extra Cellular Fluid, no gene assigned. PMID 19720082. MetaNetX MNXR96424. Closed in the default model.
- L-carnitine + Suberyl Coenzyme A -> CoA + Suberyl Carnitine in the cytosol. Production of Suberylcarnitine, encoded by CPT1A or CPT1C or CPT1B. MetaNetX MNXR96430. Closed in the default model.
- Suberyl Carnitine [cytosol] -> Suberyl Carnitine [extracellular]. Transport of Suberyl Carnitine into the Extra Cellular Space, no gene assigned. PMID 6959231. MetaNetX MNXR96431. Closed in the default model.
- L-carnitine + Dodecanedioyl Coenzyme A -> CoA + Dodecanedioyl Carnitine in the cytosol. Formation of Dodecanedioyl Carnitine, encoded by CPT1A or CPT1C or CPT1B. PMID 16146704. Closed in the default model.
- Dodecanedioyl Carnitine [cytosol] -> Dodecanedioyl Carnitine [extracellular]. Excretion of Dodecanedioyl Carnitine, no gene assigned. PMID 16146704. Closed in the default model.
- Dodecanedioyl Carnitine [peroxisome] <-> Dodecanedioyl Carnitine [cytosol]. Transport of Dodecanedioyl Carnitine into Cytosol, encoded by SLC25A20. PMID 18264800.
- L-carnitine + malonyl-CoA <-> CoA + Malonyl Carnitine in the cytosol. Malonylcoa->Malonylcarnitine, encoded by CPT1A or CPT1C or CPT1B. PMID 12651823, 18192268.
- Malonyl Carnitine [cytosol] -> Malonyl Carnitine [extracellular]. Transport of Malonyl Carnitine into Extra Cellular Space, no gene assigned. PMID 19720082. Closed in the default model.
- L-carnitine + succinyl-CoA <-> CoA + Succinyl Carnitine in the cytosol. Succ->C4Dcc, encoded by CPT1A or CPT1C or CPT1B. PMID 15060085.
- Succinyl Carnitine [peroxisome] <-> Succinyl Carnitine [cytosol]. Transport of Succinyl Carnitine into Cytosol, encoded by SLC25A20. PMID 18264800. MetaNetX MNXR96416.
- Succinyl Carnitine [cytosol] -> Succinyl Carnitine [extracellular]. Transport of Succinyl Carnitine into the Extra Cellular Space, no gene assigned. PMID 9266369. MetaNetX MNXR96416. Closed in the default model.
- H+ + L-carnitine + glutaryl-CoA <-> CoA + Glutaryl Carnitine in the cytosol. Production of Glutaryl Carnitine, encoded by CPT1A or CPT1C or CPT1B. PMID 16602100.
- Glutaryl Carnitine [cytosol] -> Glutaryl Carnitine [extracellular]. Transport of Glutaryl Carnitine into the Extra Cellular Fluid, no gene assigned. PMID 19720082. Closed in the default model.
- L-carnitine + 3-Hydroxyisovaleryl Coenzyme A <-> CoA + 3-Hydroxy-Isovaleryl Carnitine in the cytosol. (3-Hydroxyisovalerylcoa->3-Hydroxyisovalerylcarnitine), encoded by CPT1A or CPT1C or CPT1B. PMID 8582058.
- 3-Hydroxy-Isovaleryl Carnitine [cytosol] -> 3-Hydroxy-Isovaleryl Carnitine [extracellular]. Transport of 3-Hydroxy-Isovaleryl Carnitine into Extra Cellular Space, no gene assigned. PMID 19720082. Closed in the default model.
- L-carnitine + 11-Octadecenoyl Coenzyme A <-> CoA + 11-Octadecenoyl Carnitine in the cytosol. Transport of 11-Octadecenoyl Carnitine into the Mitochondrial Matrix, encoded by CPT1A or CPT1C or CPT1B. MetaNetX MNXR102139.
- 11-Octadecenoyl Carnitine [cytosol] <-> 11-Octadecenoyl Carnitine [mitochondria]. Transport of 11-Octadecenoyl Carnitine into the Mitochondrial Matrix, encoded by SLC25A20. MetaNetX MNXR102140.
- 5 CoA + 4 FAD + 5 H2O + 5 NAD+ + oleoyl-CoA -> 5 acetyl-CoA + 4 FADH2 + 5 H+ + 5 NADH + octanoyl-CoA in the mitochondria. Beta Oxidation Fatty Acid (EC 4.2.1.74), encoded by ACADM or ACADS. MetaNetX MNXR99317. Closed in the default model.
- ATP + CoA + Phytanate <-> AMP + phytanoyl-CoA + PPi in the cytosol. Fatty-Acid- Coenzyme A Ligase (EC 6.2.1.3), encoded by SLC27A2. MetaNetX MNXR99186.
- ATP + CoA + butyrate -> AMP + butyryl-CoA + PPi in the mitochondria. Fatty-Acid- Coenzyme A Ligase (Butanoate), Mitochondrial (EC 6.2.1.2), encoded by ACSM1. PMID 11470804, 3297476. MetaNetX MNXR99200.
- 7 CoA + 7 FAD + 7 H2O + heptadecanoyl-CoA + 7 NAD+ -> 7 acetyl-CoA + 7 FADH2 + 7 H+ + 7 NADH + propanoyl-CoA in the mitochondria. Beta Oxidation of Long Chain Fatty Acid (Odd Chain) (EC 1.3.99.3), encoded by ACADM. PMID 2565344. MetaNetX MNXR99312. Closed in the default model.
- 5 CoA + 3 FAD + 5 H2O + linoleoyl-CoA + 5 NAD+ -> 5 acetyl-CoA + 3 FADH2 + 5 H+ + 5 NADH + octanoyl-CoA in the mitochondria. Beta Oxidation of Fatty Acid (EC 4.2.1.74), encoded by ACADM or ACADS. MetaNetX MNXR99321. Closed in the default model.
- (6Z,9Z)-octadecadienoyl-CoA + 5 CoA + 3 FAD + 5 H2O + 5 NAD+ -> 5 acetyl-CoA + 3 FADH2 + 5 H+ + 5 NADH + octanoyl-CoA in the mitochondria. Beta Oxidation of Fatty Acid (EC 4.2.1.74), encoded by ACADM or ACADS. MetaNetX MNXR99322. Closed in the default model.
- CoA + eicosanoyl-CoA + FAD + H2O + NAD+ -> acetyl-CoA + FADH2 + H+ + NADH + stearoyl-CoA in the mitochondria. Beta Oxidation of Long Chain Fatty Acid (EC 4.2.1.74), encoded by ACADM or ACADS. MetaNetX MNXR99336. Closed in the default model.
- CoA + FAD + H2O + NAD+ + stearoyl-CoA -> acetyl-CoA + FADH2 + H+ + NADH + palmitoyl-CoA in the mitochondria. Beta Oxidation of Long Chain Fatty Acid (EC 1.3.99.3), encoded by ACADM or ACADS. PMID 2565344, 3035565. MetaNetX MNXR99313. Closed in the default model.
- 7 CoA + 7 FAD + 7 H2O + 7 NAD+ + palmitoyl-CoA -> 8 acetyl-CoA + 7 FADH2 + 7 H+ + 7 NADH in the mitochondria. Beta Oxidation of Long Chain Fatty Acid (EC 1.3.99.3), encoded by ACADM or ACADS. PMID 2565344, 3035565. MetaNetX MNXR99294. Closed in the default model.
- 4 CoA + 4 FAD + 4 H2O + 4 NAD+ + palmitoyl-CoA -> 4 acetyl-CoA + 4 FADH2 + 4 H+ + 4 NADH + octanoyl-CoA in the mitochondria. Beta Oxidation of Long Chain Fatty Acid (EC 4.2.1.74), encoded by ACADM or ACADS. MetaNetX MNXR99297. Closed in the default model.
- NADP+ + palmitoyl-CoA -> (2E)-hexadecenoyl-CoA + H+ + NADPH in the mitochondria. Trans-Hexadec-2-Enoyl Coenzyme A Reductase (EC 1.3.1.38), encoded by PECR or MECR. PMID 12654921. MetaNetX MNXR95375. Closed in the default model.
- palmitoyl-CoA + ubiquinone -> (2E)-hexadecenoyl-CoA + ubiquinol in the mitochondria. Palmitoyl Coenzyme A:Oxygen 2-Oxidoreductase (EC 1.3.99.3), encoded by ACADVL or ACOX3 or ACADL or ACADM or ACOX1. PMID 17603022, 1774065, 3597357, 6240978, 7876265. Closed in the default model.
- CoA + FAD + H2O + NAD+ + palmitoyl-CoA -> acetyl-CoA + FADH2 + H+ + myristoyl-CoA + NADH in the mitochondria. Fatty Acid Beta Oxidation (C16->C14), Mitochondrial, encoded by ACADVL and HADHA and HADHB. PMID 20195903, 20490924, 17143551. MetaNetX MNXR99295.
- 6 CoA + 6 FAD + 6 H2O + myristoyl-CoA + 6 NAD+ -> 7 acetyl-CoA + 6 FADH2 + 6 H+ + 6 NADH in the mitochondria. Beta Oxidation of Long Chain Fatty Acid (EC 1.3.99.3), encoded by ACADM or ACADS. PMID 2565344. MetaNetX MNXR99281. Closed in the default model.
- myristoyl-CoA + NADP+ <-> (2E)-tetradecenoyl-CoA + H+ + NADPH in the mitochondria. Trans-Tetradec-2-Enoyl Coenzyme A Reductase (EC 1.3.1.38), encoded by PECR or MECR. PMID 12654921. MetaNetX MNXR105364.
- myristoyl-CoA + ubiquinone -> (2E)-tetradecenoyl-CoA + ubiquinol in the mitochondria. Acyl-CoA Oxidase (EC 1.3.3.6), encoded by ACOX3 or ACOX1. PMID 17603022, 1774065, 3597357, 6240978, 7876265. Closed in the default model.
- CoA + FAD + H2O + myristoyl-CoA + NAD+ -> acetyl-CoA + FADH2 + H+ + lauroyl-CoA + NADH in the mitochondria. Fatty Acid Beta Oxidation (C14->C12), Mitochondrial, encoded by ACADVL and HADHA and HADHB. PMID 20195903, 20490924, 17143551. MetaNetX MNXR99282.
- lauroyl-CoA + NADP+ -> (2E)-dodecenoyl-CoA + H+ + NADPH in the mitochondria. Trans-Dodec-2-Enoyl Coenzyme A Reductase (EC 1.3.1.38), encoded by PECR or MECR. PMID 12654921. MetaNetX MNXR95373. Closed in the default model.
- lauroyl-CoA + ubiquinone -> (2E)-dodecenoyl-CoA + ubiquinol in the mitochondria. Acyl-CoA Oxidase (EC 1.3.3.6), encoded by ACOX3 or ACOX1. PMID 17603022, 1774065, 3597357, 6240978, 7876265. Closed in the default model.
- CoA + FAD + H2O + lauroyl-CoA + NAD+ -> acetyl-CoA + decanoyl-CoA + FADH2 + H+ + NADH in the mitochondria. Fatty Acid Beta Oxidation (C12->C10), Mitochondrial, encoded by ACADM and ECHS1 and HADH and ACAA2. PMID 20195903, 20490924, 17143551. MetaNetX MNXR99273.
- decanoyl-CoA + NADP+ -> (2E)-decenoyl-CoA + H+ + NADPH in the mitochondria. Trans-Dec-2-Enoyl Coenzyme A Reductase (EC 1.3.1.38), encoded by PECR or MECR. PMID 12654921. Rhea 44963, 44960; MetaNetX MNXR95372. Closed in the default model.
- (2E)-decenoyl-CoA + CoA + H2O + NAD+ -> acetyl-CoA + H+ + NADH + octanoyl-CoA in the mitochondria. Fatty Acid Beta Oxidation (C10:1->C8), Mitochondrial, encoded by ECHS1 and HADH and ACAA2. PMID 20195903, 20490924, 17143551.
- decanoyl-CoA + ubiquinone -> (2E)-decenoyl-CoA + ubiquinol in the mitochondria. Acyl-CoA Oxidase (EC 1.3.3.6), encoded by ACOX3 or ACOX1. PMID 17603022, 1774065, 3597357, 6240978, 7876265. Closed in the default model.
- decanoyl-CoA + FAD + H2O -> (S)-hydroxydecanoyl-CoA + FADH2 in the mitochondria. Fatty Acid Beta Oxidation (C10->Ohc10), Mitochondrial, encoded by ACADM and ECHS1. PMID 1730577, 1912723, 7318031.
- (S)-hydroxydecanoyl-CoA [mitochondria] <-> (S)-hydroxydecanoyl-CoA [cytosol]. Transport of (S)-3-Hydroxydecanoyl Coenzyme A from Mitochondria into the Cytosol, encoded by DBI. PMID 20511713, 11859412, 16908521, 8001684. MetaNetX MNXR100582.
- CoA + decanoyl-CoA + FAD + H2O + NAD+ -> acetyl-CoA + FADH2 + H+ + NADH + octanoyl-CoA in the mitochondria. Fatty Acid Beta Oxidation (C10->C8), Mitochondrial, encoded by ACADM and ECHS1 and HADH and ACAA2. PMID 20195903, 20490924, 17143551. MetaNetX MNXR99262.
- FAD + H2O + lauroyl-CoA -> (S)-3-hydroxydodecanoyl-CoA + FADH2 in the mitochondria. Fatty Acid Beta Oxidation (C12->Ohc12), Mitochondrial, encoded by ACADM and ECHS1. PMID 1730577.
- (S)-3-hydroxydodecanoyl-CoA [mitochondria] <-> (S)-3-hydroxydodecanoyl-CoA [cytosol]. Transport of (S)-3-Hydroxydodecanoyl Coenzyme A from Mitochondria into the Cytosol, encoded by DBI. PMID 20511713, 11859412, 16908521, 8001684. MetaNetX MNXR100585.
- FAD + H2O + myristoyl-CoA -> (S)-3-hydroxytetradecanoyl-CoA + FADH2 in the mitochondria. Fatty Acid Beta Oxidation (C14->C14Oh), Mitochondrial, encoded by ACADVL and HADHA. PMID 11427448.
- (S)-3-hydroxytetradecanoyl-CoA [mitochondria] <-> (S)-3-hydroxytetradecanoyl-CoA [cytosol]. Transport of (S)-3-Hydroxytetradecanoyl Coenzyme A from Mitochondria into the Cytosol, encoded by DBI. PMID 20511713, 11859412, 16908521, 8001684. MetaNetX MNXR100743.